One subsystem of iCN718 strain model 470.1576, a genome-scale metabolic model of Acinetobacter baumannii strain 470.1576: 12 reactions and 10 genes.

- L Cystine C6H12N2O4S2 + H2O => Ammonium + Pyruvate + Thiocysteine in the cytosol. L-Cystine Lysteine-lyase (deaminating) (EC 4.4.1.1, 4.4.1.8, 4.4.1.), encoded by ABAYE0405.
- D-Cysteine + H2O <=> Hydrogen sulfide + Ammonium + Pyruvate in the cytosol. D-cysteine desulfhydrase (EC 4.4.1.15), encoded by ABAYE3037.
- O-Acetyl-L-serine + Hydrogen sulfide => Acetate + L-Cysteine + H+ in the cytosol. Cysteine synthase (EC 2.5.1.47, 2.5.1.65), encoded by ABAYE3184 or ABAYE3696.
- L-Cysteate + 2-Oxoglutarate <=> Acetate + L-Glutamate in the cytosol. ASPA1, encoded by ABAYE0951.
- L-Glutamate + Mercaptopyruvate => 2-Oxoglutarate + L-Cysteine in the cytosol. Cysteine transaminase (EC 2.6.1.1, 2.6.1.3), encoded by ABAYE0951.
- 3-Sulfino-L-alanine + 2-Oxoglutarate => 3-Sulfinopyruvate + L-Glutamate in the cytosol. ASPA2, encoded by ABAYE0951.
- L-Cysteine + H2O => Hydrogen sulfide + Ammonium + Pyruvate in the cytosol. Cysteine Desulfhydrase (EC 4.4.1.1, 4.4.1.28, 4.4.1.8), encoded by ABAYE0405.
- ATP C10H12N5O13P3 + L-Cysteine + TRNA(Cys) => AMP C10H12N5O7P + L-Cysteinyl-tRNA(Cys) + Diphosphate in the cytosol. Cysteinyl-tRNA synthetase (EC 6.1.1.15, 6.1.1.16), encoded by ABAYE2493.
- Acetyl-CoA + L-Serine <=> O-Acetyl-L-serine + Coenzyme A in the cytosol. Serine O-acetyltransferase (EC 2.3.1.30), encoded by ABAYE2191 or ABAYE2248.
- O-Acetyl-L-serine + Thiosulfate => Acetate + S-Sulfo-L-cysteine in the cytosol. O-acetyl-L-serine sulfhydrylase (EC 2.5.1.47), encoded by ABAYE3184 or ABAYE3696.
- O-Acetyl-L-serine + Reduced thioredoxin + Thiosulfate => Acetate + L-Cysteine + H+ + Sulfite + Oxidized thioredoxin in the cytosol. Cysteine synthase  Thiosulfate (EC 2.5.1.47, 2.5.1.49, 4.2.99.8), encoded by ABAYE3184 or ABAYE3696 or ABAYE0264.
- L-Serine => 2-Aminoacrylate + H2O in the cytosol. L-Serine hydro-lyase (EC 4.3.1.17), encoded by ABAYE2377.

Genes: ABAYE0405, ABAYE2191, ABAYE2248, ABAYE3184, ABAYE3696, ABAYE2377, ABAYE2493, ABAYE3037, ABAYE0264, ABAYE0951

Subsystem: Cysteine metabolism